Terpenoid backbone biosynthesis - Bacillus sp. E25
KEGG pathway baez00900
Organism: Bacillus sp. E25 (Prokaryotes > Bacteria > Bacilli > Bacillus)
The steps and any description are KEGG's general ones. This genome's genes are matched to them by orthology.
Class: Metabolism > Metabolism of terpenoids and polyketides

[C5 isoprenoid biosynthesis, non-mevalonate pathway (module M00096, complete in this genome)]
1) D-Glyceraldehyde 3-phosphate + Pyruvate <=> 1-Deoxy-D-xylulose 5-phosphate. Pyruvate + D-Glyceraldehyde 3-phosphate <=> 1-Deoxy-D-xylulose 5-phosphate + CO2 (R05636, EC 2.2.1.7). Catalysed by 1-deoxy-D-xylulose-5-phosphate synthase: DPQ26_23820.
2) 1-Deoxy-D-xylulose 5-phosphate => 2-C-Methyl-D-erythritol 4-phosphate. 2-C-Methyl-D-erythritol 4-phosphate + NADP+ <=> 1-Deoxy-D-xylulose 5-phosphate + NADPH + H+ (R05688, EC 1.1.1.267). Catalysed by 1-deoxy-D-xylulose-5-phosphate reductoisomerase: DPQ26_19580, DPQ26_21990.
3) 2-C-Methyl-D-erythritol 4-phosphate => 4-(Cytidine 5'-diphospho)-2-C-methyl-D-erythritol. 2-C-Methyl-D-erythritol 4-phosphate + CTP <=> 4-(Cytidine 5'-diphospho)-2-C-methyl-D-erythritol + Diphosphate (R05633, EC 2.7.7.60). Catalysed by 2-C-methyl-D-erythritol 4-phosphate cytidylyltransferase: DPQ26_00590.
4) 4-(Cytidine 5'-diphospho)-2-C-methyl-D-erythritol => 2-Phospho-4-(cytidine 5'-diphospho)-2-C-methyl-D-erythritol. 4-(Cytidine 5'-diphospho)-2-C-methyl-D-erythritol + ATP <=> 2-Phospho-4-(cytidine 5'-diphospho)-2-C-methyl-D-erythritol + ADP (R05634, EC 2.7.1.148). Catalysed by 4-diphosphocytidyl-2-C-methyl-D-erythritol kinase: DPQ26_00335.
5) 2-Phospho-4-(cytidine 5'-diphospho)-2-C-methyl-D-erythritol => 2-C-Methyl-D-erythritol 2,4-cyclodiphosphate. 2-Phospho-4-(cytidine 5'-diphospho)-2-C-methyl-D-erythritol <=> 2-C-Methyl-D-erythritol 2,4-cyclodiphosphate + CMP (R05637, EC 4.6.1.12). Catalysed by 2-C-methyl-D-erythritol 2,4-cyclodiphosphate synthase: DPQ26_00595.
6) 2-C-Methyl-D-erythritol 2,4-cyclodiphosphate => 1-Hydroxy-2-methyl-2-butenyl 4-diphosphate. 2-C-Methyl-D-erythritol 2,4-cyclodiphosphate + 2 Reduced ferredoxin <=> 1-Hydroxy-2-methyl-2-butenyl 4-diphosphate + H2O + 2 Oxidized ferredoxin (R08689, EC 1.17.7.1). Catalysed by (E)-4-hydroxy-3-methylbut-2-enyl-diphosphate synthase: DPQ26_24335. Alternatively: 1-Hydroxy-2-methyl-2-butenyl 4-diphosphate + H2O + Oxidized flavodoxin <=> 2-C-Methyl-D-erythritol 2,4-cyclodiphosphate + Reduced flavodoxin (R10859, EC 1.17.7.3). Catalysed by (E)-4-hydroxy-3-methylbut-2-enyl-diphosphate synthase: DPQ26_24335.
7) 1-Hydroxy-2-methyl-2-butenyl 4-diphosphate => Isopentenyl diphosphate. 1-Hydroxy-2-methyl-2-butenyl 4-diphosphate + 2 Reduced ferredoxin + 2 H+ <=> Isopentenyl diphosphate + 2 Oxidized ferredoxin + H2O (R05884, EC 1.17.7.4). Catalysed by 4-hydroxy-3-methylbut-2-en-1-yl diphosphate reductase: DPQ26_24380.
8) Isopentenyl diphosphate <=> Dimethylallyl diphosphate (R01123, EC 5.3.3.2). Catalysed by isopentenyl-diphosphate Delta-isomerase: DPQ26_07900.

[C10-C20 isoprenoid biosynthesis, bacteria (module M00364, complete in this genome)]
1) Dimethylallyl diphosphate + Isopentenyl diphosphate => Geranyl diphosphate. Dimethylallyl diphosphate + Isopentenyl diphosphate <=> Diphosphate + Geranyl diphosphate (R01658, EC 2.5.1.1). Catalysed by geranylgeranyl diphosphate synthase, type II: DPQ26_23825.
2) Geranyl diphosphate + Isopentenyl diphosphate => trans,trans-Farnesyl diphosphate. Geranyl diphosphate + Isopentenyl diphosphate <=> Diphosphate + trans,trans-Farnesyl diphosphate (R02003, EC 2.5.1.10). Catalysed by geranylgeranyl diphosphate synthase, type II: DPQ26_23825.
3) trans,trans-Farnesyl diphosphate + Isopentenyl diphosphate => Geranylgeranyl diphosphate. trans,trans-Farnesyl diphosphate + Isopentenyl diphosphate <=> Diphosphate + Geranylgeranyl diphosphate (R02061, EC 2.5.1.29). Catalysed by geranylgeranyl diphosphate synthase, type II: DPQ26_23825.

[Further reactions]
  Acetyl-CoA <=> Acetoacetyl-CoA. 2 Acetyl-CoA <=> CoA + Acetoacetyl-CoA (R00238, EC 2.3.1.9). Catalysed by acetyl-CoA C-acetyltransferase: DPQ26_20955, DPQ26_23020, DPQ26_29700.
  1-Hydroxy-2-methyl-2-butenyl 4-diphosphate => Dimethylallyl diphosphate. Dimethylallyl diphosphate + 2 Oxidized ferredoxin + H2O <=> 1-Hydroxy-2-methyl-2-butenyl 4-diphosphate + 2 Reduced ferredoxin + 2 H+ (R08210, EC 1.17.7.4). Catalysed by 4-hydroxy-3-methylbut-2-en-1-yl diphosphate reductase: DPQ26_24380.
  trans,trans-Farnesyl diphosphate => di-trans,poly-cis-Undecaprenyl diphosphate. trans,trans-Farnesyl diphosphate + 8 Isopentenyl diphosphate <=> di-trans,poly-cis-Undecaprenyl diphosphate + 8 Diphosphate (R06447, EC 2.5.1.31). Catalysed by undecaprenyl diphosphate synthase: DPQ26_22000.
  trans,trans-Farnesyl diphosphate => all-trans-Heptaprenyl diphosphate. trans,trans-Farnesyl diphosphate + 4 Isopentenyl diphosphate <=> all-trans-Heptaprenyl diphosphate + 4 Diphosphate (R09247, EC 2.5.1.30). Catalysed by heptaprenyl diphosphate synthase component 1: DPQ26_07965; heptaprenyl diphosphate synthase component 2: hepT (DPQ26_07975).

[Modules complete in this genome]
  C10-C20 isoprenoid biosynthesis, bacteria (M00364)
  C5 isoprenoid biosynthesis, non-mevalonate pathway (M00096)
